Pentose phosphate pathway in an organism or community that the file does not name
Subsystem of Lactobacillus_SEED_model (itsamit/BovineGut), a genome-scale metabolic model of an organism or community that the file does not name. It holds 11 reactions and 12 genes.
The model file names no subsystems; reactions are grouped by the subsystem or pathway that their identifiers have in BiGG, VMH, KEGG or MetaCyc, so a group may be only a fragment of its pathway.

- ATP + D-Ribose ⇌ ADP + H+ + ribose-5-phosphate in the cytosol_0. ATP:D-ribose 5-phosphotransferase (EC 2.7.1.15), encoded by fig|6666666.1104740.peg.924.
- ATP + ribose-5-phosphate ⇌ AMP + H+ + PRPP in the cytosol_0. ATP D ribose 5 phosphate diphosphotransferase (EC 2.7.6.1), encoded by fig|6666666.1104740.peg.1882 or fig|6666666.1104740.peg.2124.
- Glyceraldehyde3-phosphate + Sedoheptulose7-phosphate ⇌ ribose-5-phosphate + D-Xylulose5-phosphate in the cytosol_0. Sedoheptulose 7 phosphate D glyceraldehyde 3 phosphate glycolaldehyde transferase (EC 2.2.1.1), encoded by fig|6666666.1104740.peg.1201.
- Ribose 1-phosphate ⇌ ribose-5-phosphate in the cytosol_0. D-Ribose 1,5-phosphomutase (EC 5.4.2.2, 5.4.2.7), encoded by fig|6666666.1104740.peg.331.
- D-Ribulose5-phosphate ⇌ D-Xylulose5-phosphate in the cytosol_0. D-Ribulose-5-phosphate 3-epimerase (EC 5.1.3.1), encoded by fig|6666666.1104740.peg.890 or fig|6666666.1104740.peg.1665.
- Phosphate + D-Xylulose5-phosphate → H2O + Glyceraldehyde3-phosphate + Acetylphosphate in the cytosol_0. D Xylulose 5 phosphate D glyceraldehyde 3 phosphate lyase adding phosphate acetyl phosphate forming (EC 4.1.2.22, 4.1.2.9), encoded by fig|6666666.1104740.peg.1553.
- ATP + Glycerate ⇌ ADP + H+ + 2-Phospho-D-glycerate in the cytosol_0. ATP R glycerate 2 phosphotransferase (EC 2.7.1.-, 2.7.1.165, 2.7.1.31), encoded by fig|6666666.1104740.peg.552.
- ADP + H+ + deoxyribose-5-phosphate ⇌ ATP + Thyminose in the cytosol_0. Deoxyribokinase (EC 2.7.1.15), encoded by fig|6666666.1104740.peg.924.
- NADP + beta-D-Glucose 6-phosphate ⇌ NADPH + H+ + 6-phospho-D-glucono-1-5-lactone in the cytosol_0. beta-D-Glucose-6-phosphate:NADP+ 1-oxoreductase (EC 1.1.1.49), encoded by fig|6666666.1104740.peg.1452.
- H2O + 6-phospho-D-glucono-1-5-lactone → H+ + 6-Phospho-D-gluconate in the cytosol_0. 6-Phospho-D-glucono-1,5-lactone lactonohydrolase (EC 3.1.1.31), encoded by fig|6666666.1104740.peg.1863.
- NADP + 6-Phospho-D-gluconate → NADPH + CO2 + D-Ribulose5-phosphate in the cytosol_0. 6-Phospho-D-gluconate:NADP+ 2-oxidoreductase (decarboxylating) (EC 1.1.1.351, 1.1.1.44), encoded by fig|6666666.1104740.peg.2214.

Genes: fig|6666666.1104740.peg.924, fig|6666666.1104740.peg.890, fig|6666666.1104740.peg.1665, fig|6666666.1104740.peg.552, fig|6666666.1104740.peg.1863, fig|6666666.1104740.peg.1882, fig|6666666.1104740.peg.2124, fig|6666666.1104740.peg.2214, fig|6666666.1104740.peg.1553, fig|6666666.1104740.peg.1201, fig|6666666.1104740.peg.1452, fig|6666666.1104740.peg.331